iEcun (maureencarey/paradigm): Energy Metabolism
Organism: an organism or community that the file does not name
3 reactions.
The model file names no subsystems; reactions are grouped by the subsystem or pathway that their identifiers have in BiGG, VMH, KEGG or MetaCyc, so a group may be only a fragment of its pathway.

- Ferredoxin (reduced form 4:2) + 3 H+ + NADH → Ferredoxin (oxidized form 4:2) + 2 Hydrogen + NAD+ in the cytoplasm. Ferredoxin NADH linked hydrogenase, no gene assigned. MetaNetX MNXR100759.
- Ferredoxin (reduced form 4:2) + 2 H+ → Ferredoxin (oxidized form 4:2) + Hydrogen in the cytoplasm. Official Name Ferredoxin hydrogenase, no gene assigned. MetaNetX MNXR100761.
- 3 ADP [cytoplasm] + 10 H+ [extracellular] + 3 Phosphate [cytoplasm] → 3 ATP [cytoplasm] + 3 H2O [cytoplasm] + 7 H+ [cytoplasm]. ATP synthase (10 protons for three ATP), no gene assigned. MetaNetX MNXR96134.